Valine, leucine and isoleucine degradation in Bacillus amyloliquefaciens XH7
Subsystem of Path2Models BMID000000140388, a genome-scale metabolic model of Bacillus amyloliquefaciens XH7. It holds 24 reactions and 26 genes.
The model assigns no subsystems; reactions are grouped by the KEGG pathway of their KEGG reaction, so a group may be only a fragment of its pathway. Arrows are two-way because the pipeline did not curate directions.

1. succinyl-CoA:acetoacetate CoA-transferase (MNXR3946_i), EC 2.8.3.5
   acetoacetate + succinyl-CoA(5-) ⇌ acetoacetyl-CoA(4-) + succinate(2-)  (intracellular)
   Genes: BAXH7_01612 or BAXH7_01613
   KEGG R00410

2. Acetyl-CoA:acetyl-CoA C-acetyltransferase (MNXR341_i), EC 2.3.1.16, 2.3.1.9
   CoA + acetoacetyl-CoA(4-) ⇌ 2 acetyl-CoA(4-)  (intracellular)
   Genes: BAXH7_01016 or BAXH7_02526
   KEGG R00238

3. (S)-3-hydroxy-3-methylglutaryl-CoA acetoacetate-lyase (acetyl-CoA-forming) (MNXR2984_i), EC 4.1.3.4
   acetoacetate + acetyl-CoA(4-) ⇌ (3S)-3-hydroxy-3-methylglutaryl-CoA(5-)  (intracellular)
   Genes: BAXH7_01600
   KEGG R01360

4. R07599 (MNXR60443_i), EC 1.2.4.4
   2 H(+) + 3-methyl-2-oxobutanoate + Thiamine diphosphate ⇌ CO(2) + 2-Methyl-1-hydroxypropyl-TPP  (intracellular)
   Genes: BAXH7_02513 or BAXH7_02514
   KEGG R07599

5. R07600 (MNXR60444_i), EC 1.2.4.4
   H(+) + [Dihydrolipoyllysine-residue (2-methylpropanoyl)transferase] S-(2-methylpropanoyl)dihydrolipoyllysine + Thiamine diphosphate ⇌ 2-Methyl-1-hydroxypropyl-TPP + Enzyme N6-(lipoyl)lysine  (intracellular)
   Genes: BAXH7_02513 or BAXH7_02514
   KEGG R07600

6. enzyme N6-(dihydrolipoyl)lysine:NAD+ oxidoreductase (MNXR60456_i), EC 1.8.1.4
   H(+) + NADH(2-) + Enzyme N6-(lipoyl)lysine ⇌ dihydrolipoylprotein + NAD(+)  (intracellular)
   Genes: BAXH7_00787 or BAXH7_02007 or BAXH7_02515 or BAXH7_01520 or BAXH7_01521 or BAXH7_02512 or BAXH7_02513 or BAXH7_02514 or BAXH7_00784 or BAXH7_00785 or BAXH7_00786 or BAXH7_02008 or BAXH7_02009 or BAXH7_02010
   KEGG R07618

7. (S)-2-methylbutanoyl-CoA:enzyme N6-(dihydrolipoyl)lysine S-(2-methylbutanoyl)transferase (MNXR59455_i), EC 2.3.1.168
   dihydrolipoylprotein + 2-methylbutanoyl-CoA ⇌ CoA + [Dihydrolipoyllysine-residue (2-methylpropanoyl)transferase] S-(2-methylbutanoyl)dihydrolipoyllysine  (intracellular)
   Genes: BAXH7_02512 or BAXH7_00787 or BAXH7_02007 or BAXH7_02513 or BAXH7_02514 or BAXH7_02515
   KEGG R03174

8. R07604 (MNXR60448_i), EC 1.2.4.4
   H(+) + [Dihydrolipoyllysine-residue (2-methylpropanoyl)transferase] S-(2-methylbutanoyl)dihydrolipoyllysine + Thiamine diphosphate ⇌ 2-Methyl-1-hydroxybutyl-TPP + Enzyme N6-(lipoyl)lysine  (intracellular)
   Genes: BAXH7_02513 or BAXH7_02514 or BAXH7_00787 or BAXH7_02007 or BAXH7_02512 or BAXH7_02515
   KEGG R07604

9. R07603 (MNXR60447_i), EC 1.2.4.4
   2 H(+) + (S)-3-methyl-2-oxovalerate + Thiamine diphosphate ⇌ CO(2) + 2-Methyl-1-hydroxybutyl-TPP  (intracellular)
   Genes: BAXH7_02513 or BAXH7_02514 or BAXH7_00787 or BAXH7_02007 or BAXH7_02512 or BAXH7_02515
   KEGG R07603

10. (S)-Methylmalonate semialdehyde:NAD+ oxidoreductase (CoA-propanoylating) (MNXR3609_i), EC 1.2.1.27
   CoA + NAD(+) + (S)-methylmalonate semialdehyde ⇌ NADH(2-) + CO(2) + propionyl-CoA(4-)  (intracellular)
   Genes: BAXH7_04109
   KEGG R00935

11. R07601 (MNXR60445_i), EC 1.2.4.4
   2 H(+) + 4-methyl-2-oxopentanoate + Thiamine diphosphate ⇌ CO(2) + 3-Methyl-1-hydroxybutyl-TPP  (intracellular)
   Genes: BAXH7_02513 or BAXH7_02514
   KEGG R07601

12. R07602 (MNXR60446_i), EC 1.2.4.4
   H(+) + [Dihydrolipoyllysine-residue (2-methylpropanoyl)transferase] S-(3-methylbutanoyl)dihydrolipoyllysine + Thiamine diphosphate ⇌ 3-Methyl-1-hydroxybutyl-TPP + Enzyme N6-(lipoyl)lysine  (intracellular)
   Genes: BAXH7_02513 or BAXH7_02514
   KEGG R07602

13. (3R)-beta-leucine:NAD+ oxidoreductase(deaminating) (MNXR15507_i), EC 1.4.1.9
   H2O + (3R)-beta-leucine zwitterion + NAD(+) ⇌ H(+) + NADH(2-) + NH4(+) + 3-oxo-4-methylpentanoate  (intracellular)
   Genes: BAXH7_02517
   KEGG R03960

14. L-leucine:NAD+ oxidoreductase (deaminating) (MNXR5732_i), EC 1.4.1.9
   H(+) + NADH(2-) + NH4(+) + 4-methyl-2-oxopentanoate ⇌ L-leucine zwitterion + H2O + NAD(+)  (intracellular)
   Genes: BAXH7_02517 or BAXH7_00232 or BAXH7_03998
   KEGG R01088

15. L-Leucine:2-oxoglutarate aminotransferase (MNXR31792_i), EC 2.6.1.42, 2.6.1.6, 2.6.1.67
   4-methyl-2-oxopentanoate + L-glutamate ⇌ L-leucine zwitterion + 2-oxoglutarate  (intracellular)
   Genes: BAXH7_00232 or BAXH7_03998 or BAXH7_02517
   KEGG R01090

16. L-Valine:2-oxoglutarate aminotransferase (MNXR32586_i), EC 2.6.1.42, 2.6.1.6
   3-methyl-2-oxobutanoate + L-glutamate ⇌ L-valine zwitterion + 2-oxoglutarate  (intracellular)
   Genes: BAXH7_00232 or BAXH7_03998 or BAXH7_02517
   KEGG R01214

17. L-Isoleucine:2-oxoglutarate aminotransferase (MNXR31743_i), EC 2.6.1.42, 2.6.1.67
   2-oxoglutarate + L-isoleucine zwitterion ⇌ (S)-3-methyl-2-oxovalerate + L-glutamate  (intracellular)
   Genes: BAXH7_00232 or BAXH7_03998 or BAXH7_02517
   KEGG R02199

18. L-Isoleucine:oxygen oxidoreductase (deaminating) (MNXR5949_i), EC 1.4.3.2
   H2O + L-isoleucine zwitterion + dioxygen ⇌ NH4(+) + hydrogen peroxide + (S)-3-methyl-2-oxovalerate  (intracellular)
   Genes: BAXH7_00232 or BAXH7_03998
   KEGG R02197

19. L-Valine:NAD+ oxidoreductase(deaminating) (MNXR14818_i), EC 1.4.1.23, 1.4.1.9
   H(+) + NADH(2-) + NH4(+) + 3-methyl-2-oxobutanoate ⇌ L-valine zwitterion + H2O + NAD(+)  (intracellular)
   Genes: BAXH7_02517 or BAXH7_00232 or BAXH7_03998
   KEGG R01434

20. L-3-amino-isobutanoate:2-oxoglutarate aminotransferase (MNXR30457_i), EC 2.6.1.22
   2-oxoglutarate + (S)-3-aminoisobutyric acid zwitterion ⇌ L-glutamate + (S)-methylmalonate semialdehyde  (intracellular)
   Genes: BAXH7_00376
   KEGG R04188

21. Propanoyl-CoA:carbon-dioxide ligase (ADP-forming) (MNXR4384_i), EC 6.4.1.3
   H(+) + (S)-methylmalonyl-CoA(5-) + ADP + phosphate ⇌ ATP + bicarbonate + propionyl-CoA(4-)  (intracellular)
   Genes: BAXH7_02503
   KEGG R01859

22. 2-methylpropanoyl-CoA:enzyme N6-(dihydrolipoyl)lysine S-(2-methylpropanoyl)transferase (MNXR15106_i), EC 2.3.1.168
   dihydrolipoylprotein + isobutyryl-CoA ⇌ CoA + [Dihydrolipoyllysine-residue (2-methylpropanoyl)transferase] S-(2-methylpropanoyl)dihydrolipoyllysine  (intracellular)
   Genes: BAXH7_02512
   KEGG R02662

23. 3-methylbutanoyl-CoA:enzyme N6-(dihydrolipoyl)lysine S-(3-methylbutanoyl)transferase (MNXR15557_i), EC 2.3.1.168
   dihydrolipoylprotein + isovaleryl-CoA ⇌ CoA + [Dihydrolipoyllysine-residue (2-methylpropanoyl)transferase] S-(3-methylbutanoyl)dihydrolipoyllysine  (intracellular)
   Genes: BAXH7_02512
   KEGG R04097

24. Methylmalonyl-CoA epimerase (MNXR3601_i), EC 5.1.99.1
   (R)-methylmalonyl-CoA(5-) ⇌ (S)-methylmalonyl-CoA(5-)  (intracellular)
   Genes: BAXH7_02504
   KEGG R02765

Genes: BAXH7_00787, BAXH7_02007, BAXH7_02515, BAXH7_01520, BAXH7_01521, BAXH7_02512, BAXH7_02513, BAXH7_02514, BAXH7_00784, BAXH7_00785, BAXH7_00786, BAXH7_02008, BAXH7_02009, BAXH7_02010, BAXH7_01016, BAXH7_02526, BAXH7_01600, BAXH7_01612, BAXH7_01613, BAXH7_02517, BAXH7_00232, BAXH7_03998, BAXH7_02504, BAXH7_02503, BAXH7_04109, BAXH7_00376